A KEGG organism pathway
Organism: Sphingopyxis sp. QXT-31 (Prokaryotes > Bacteria > Alphaproteobacteria > Sphingopyxis)
Derived from the reference map by orthology, which does not show that the pathway is active here.

## Reactions
* Phosphatidylcholine <=> Arachidonate. Phosphatidylcholine + H2O <=> 1-Acyl-sn-glycero-3-phosphocholine + Arachidonate (R01317, EC 3.1.1.4). Catalysed by TAG lipase / steryl ester hydrolase / phospholipase A2 / LPA acyltransferase: BWQ93_19030.
* Arachidonate => 15(S)-HPETE. Arachidonate + Oxygen <=> 15(S)-HPETE (R01593, EC 1.13.11.33). Catalysed by arachidonate 15-lipoxygenase: BWQ93_18910.

The pathway described above: Arachidonic acid metabolism - Sphingopyxis sp. QXT-31
KEGG pathway sphq00590
Class: Metabolism > Lipid metabolism
